One subsystem of AGORA2 Salmonella enterica subsp enterica serovar Enteritidis str CDC 2010K 1594, a genome-scale metabolic model of Salmonella enterica subsp enterica serovar Enteritidis str CDC 2010K 1594, version 2.01: 17 reactions and 9 genes.

reaction | equation | compartment | EC | gene rule | PMID
8-amino-7-oxononanoate synthase | L-alanine + proton + Pimeloyl-CoA <=> 8-Amino-7-oxononanoate + Carbon dioxide + Coenzyme A | cytosol | 2.3.1.47 | - | -
adenosylmethionine-8-amino-7-oxononanoate transaminase | 8-Amino-7-oxononanoate + S-Adenosyl-L-methionine <=> S-Adenosyl-4-methylthio-2-oxobutanoate + 7,8-Diaminononanoate | cytosol | 2.6.1.62 | 882874.3.2566.peg | -
dethiobiotin synthase | ATP + Carbon dioxide + 7,8-Diaminononanoate => ADP + Dethiobiotin + 3 proton + hydrogenphosphate | cytosol | 6.3.3.3 | 882874.3.2562.peg or 882874.3.3494.peg | -
Biotin synthase | S-Adenosyl-L-methionine + Dethiobiotin + Sulfur => Biotin + 5-Deoxyadenosine + proton + L-methionine | cytosol | 2.8.1.6 | 882874.3.2565.peg | -
Biotin sulfoxide reductase | d-biotin d-sulfoxide + proton + Nicotinamide adenine dinucleotide - reduced => Biotin + Water + Nicotinamide adenine dinucleotide | cytosol | 1.-.-.- | SEEE1594_RS30565 | -
Biotin sulfoxide reductase | d-biotin d-sulfoxide + proton + Nicotinamide adenine dinucleotide phosphate - reduced => Biotin + Water + Nicotinamide adenine dinucleotide phosphate | cytosol | 1.-.-.- | SEEE1594_RS30565 | -
biotin-carboxyl-carrier-protein:carbon-dioxide ligase (ADP-forming) | Holocarboxylase (biotin covalent bound to Lys residue of apoC) + ATP + Bicarbonate => ADP + Carboxybiotin-carboxyl-carrier protein + proton + hydrogenphosphate | cytosol | - | SEEE1594_RS44880 and unknown gene and SEEE1594_RS43465 and SEEE1594_RS44885 | -
Malonyl-CoA methyltransferase BioC | S-Adenosyl-L-methionine + Malonyl-CoA => S-Adenosyl-L-homocysteine + Malonyl-CoA methyl ester | cytosol | 2.1.1.197 | - | -
Malonyl-CoA condensation catalyzed by FabH | proton + Malonyl-[acyl-carrier protein] + Malonyl-CoA methyl ester => 3-ketoglutaryl-ACP methyl ester + Carbon dioxide + Coenzyme A | cytosol | - | - | -
3-ketoacyl-ACP-reductase (FabG) | 3-ketoglutaryl-ACP methyl ester + proton + Nicotinamide adenine dinucleotide phosphate - reduced => 3-hydroxyglutaryl-ACP methyl ester + Nicotinamide adenine dinucleotide phosphate | cytosol | - | - | -
3-hydroxyacyl-ACP-dehydratase (FabZ) | 3-hydroxyglutaryl-ACP methyl ester => Enoylglutaryl-ACP methyl ester + Water | cytosol | - | - | -
Enoyl-ACP-reductase (FabI) | Enoylglutaryl-ACP methyl ester + proton + Nicotinamide adenine dinucleotide phosphate - reduced => Glutaryl-ACP methyl ester + Nicotinamide adenine dinucleotide phosphate | cytosol | - | - | -
Glutaryl-ACP condensation catalyzed by FabB or FabF | Glutaryl-ACP methyl ester + proton + Malonyl-[acyl-carrier protein] => 3-ketopimeloyl-ACP methyl ester + acyl carrier protein + Carbon dioxide | cytosol | - | - | -
3-ketoacyl-ACP-reductase (FabG) | 3-ketopimeloyl-ACP methyl ester + proton + Nicotinamide adenine dinucleotide phosphate - reduced => 3-hydroxypimeloyl-ACP methyl ester + Nicotinamide adenine dinucleotide phosphate | cytosol | - | - | -
3-hydroxyacyl-ACP-dehydratase (FabZ) | 3-hydroxypimeloyl-ACP methyl ester => Enoylpimeloyl-ACP methyl ester + Water | cytosol | - | - | -
Enoyl-ACP-reductase (FabI) | Enoylpimeloyl-ACP methyl ester + proton + Nicotinamide adenine dinucleotide phosphate - reduced => Nicotinamide adenine dinucleotide phosphate + Pimeloyl-ACP methyl ester | cytosol | - | - | -
Cleavage of ester from pimeloyl-ACP methyl ester (BioH) | Water + Pimeloyl-ACP methyl ester => proton + methanol + Pimeloyl-ACP | cytosol | 3.1.1.85 | 882874.3.1220_4.peg | -

Subsystem: Biotin metabolism